Fatty Acid Metabolism in an organism or community that the file does not name
Subsystem of SRR9220803.asm1 (Gibbons-Lab/2021_microbiome_course_data), a genome-scale metabolic model of an organism or community that the file does not name. It holds 21 reactions and 11 genes.
The model file names no subsystems; reactions are grouped by the subsystem or pathway that their identifiers have in BiGG, VMH, KEGG or MetaCyc, so a group may be only a fragment of its pathway.

1. 2 4 dienoyl CoA reductase (24DECOAR)
   2 trans 4 cis decadienoyl CoA + H+ + Nicotinamide adenine dinucleotide phosphate - reduced → Trans-Dec-2-enoyl-CoA + Nicotinamide adenine dinucleotide phosphate  (cytosol)
   Genes: k141_5_38

2. Stearoyl CoA desaturase  n C180CoA   n C181CoA (DESAT18), EC 1.14.19.1
   H+ + Nicotinamide adenine dinucleotide phosphate - reduced + O2 + Stearoyl-CoA (n-C18:0CoA) → 2 H2O + Nicotinamide adenine dinucleotide phosphate + Octadecenoyl-CoA (n-C18:1CoA)  (cytosol)
   MetaNetX MNXR97240

3. Linoleoyl-CoA hydrolase (18:2(9Z,12Z)) (FACOAE1829Z12Z), EC 3.1.2.2
   H2O + Linoleic coenzyme A → Coenzyme A + H+ + Linoleic acid (all cis C18:2) n-6  (cytosol)
   Genes: k141_27_258
   Rhea 40143, 40144; KEGG R08177; MetaNetX MNXR99136

4. Fatty acid  CoA ligase  tetradecenoate (FACOAL141), EC 6.2.1.3
   ATP + Coenzyme A + Tetradecenoate (n-C14:1) → AMP + Diphosphate + Tetradecenoyl-CoA (n-C14:1CoA)  (cytosol)
   Genes: k141_13_33 or k141_15_183 or k141_15_244 or k141_15_69
   MetaNetX MNXR99148

5. Fatty acid  CoA ligase  hexanoate (FACOAL60i)
   ATP + Coenzyme A + Hexanoate (n-C6:0) → AMP + Hexanoyl-CoA (n-C6:0CoA) + Diphosphate  (cytosol)

6. Palmitoyl Coenzyme A Hydrolase (HMR_0260)
   H2O + Vaccenyl coenzyme A → Coenzyme A + H+ + Vaccenic acid  (cytosol)
   Genes: k141_27_258

7. Malonyl-CoA Decarboxylase cytoplasmic (MCD), EC 4.1.1.9
   H+ + Malonyl CoA → Acetyl-CoA + CO2  (cytosol)
   Genes: k141_27_93 and k141_27_94
   Rhea 18781, 18782; KEGG R00233; MetaNetX MNXR101412

8. Fatty acid synthase  n C80   lumped reaction (FAS80_L), EC 2.3.1.85
   Acetyl-CoA + 8 H+ + 3 Malonyl CoA + 6 Nicotinamide adenine dinucleotide phosphate - reduced → 3 CO2 + 4 Coenzyme A + 2 H2O + 6 Nicotinamide adenine dinucleotide phosphate + Octanoate (n-C8:0)  (cytosol)
   Genes: k141_27_95 or (k141_12_11 and k141_27_95)
   MetaNetX MNXR99416

9. Fatty acid synthase  n C100 (FAS100), EC 2.3.1.85
   3 H+ + Malonyl CoA + 2 Nicotinamide adenine dinucleotide phosphate - reduced + Octanoate (n-C8:0) → CO2 + Coenzyme A + Decanoate (n-C10:0) + H2O + 2 Nicotinamide adenine dinucleotide phosphate  (cytosol)
   Genes: k141_27_95 or (k141_12_11 and k141_27_95)
   MetaNetX MNXR99382

10. Fatty acid synthase  n C120 (FAS120), EC 2.3.1.85
   Decanoate (n-C10:0) + 3 H+ + Malonyl CoA + 2 Nicotinamide adenine dinucleotide phosphate - reduced → CO2 + Coenzyme A + Dodecanoate (n-C12:0) + H2O + 2 Nicotinamide adenine dinucleotide phosphate  (cytosol)
   Genes: k141_27_95 or (k141_12_11 and k141_27_95)
   MetaNetX MNXR99386

11. Fatty acid synthase  n C140 (FAS140), EC 2.3.1.85
   Dodecanoate (n-C12:0) + 3 H+ + Malonyl CoA + 2 Nicotinamide adenine dinucleotide phosphate - reduced → CO2 + Coenzyme A + H2O + 2 Nicotinamide adenine dinucleotide phosphate + Tetradecanoate (n-C14:0)  (cytosol)
   Genes: k141_27_95 or (k141_12_11 and k141_27_95)
   MetaNetX MNXR99390

12. Fatty acid synthase  n C160 (FAS160), EC 2.3.1.85
   3 H+ + Malonyl CoA + 2 Nicotinamide adenine dinucleotide phosphate - reduced + Tetradecanoate (n-C14:0) → CO2 + Coenzyme A + H2O + Hexadecanoate (n-C16:0) + 2 Nicotinamide adenine dinucleotide phosphate  (cytosol)
   Genes: k141_27_95 or (k141_12_11 and k141_27_95)
   MetaNetX MNXR99396

13. Fatty acid synthase  n C180 (FAS180), EC 2.3.1.85
   3 H+ + Hexadecanoate (n-C16:0) + Malonyl CoA + 2 Nicotinamide adenine dinucleotide phosphate - reduced → CO2 + Coenzyme A + H2O + 2 Nicotinamide adenine dinucleotide phosphate + Octadecanoate (n-C18:0)  (cytosol)
   Genes: k141_27_95 or (k141_12_11 and k141_27_95)
   MetaNetX MNXR99402

14. Fatty acid synthase  n C181 (FAS181)
   4 H+ + Hexadecanoate (n-C16:0) + Malonyl CoA + 3 Nicotinamide adenine dinucleotide phosphate - reduced + O2 → CO2 + Coenzyme A + 3 H2O + 3 Nicotinamide adenine dinucleotide phosphate + Octadecenoate (n-C18:1)  (cytosol)
   Genes: k141_12_11 and k141_27_95
   MetaNetX MNXR99406

15. Fatty acid synthase  n C161 (FAS161)
   4 H+ + Malonyl CoA + 3 Nicotinamide adenine dinucleotide phosphate - reduced + O2 + Tetradecanoate (n-C14:0) → CO2 + Coenzyme A + 3 H2O + Hexadecenoate (n-C16:1) + 3 Nicotinamide adenine dinucleotide phosphate  (cytosol)
   Genes: k141_12_11 and k141_27_95
   MetaNetX MNXR99400

16. FAO11
   ATP + 8 Coenzyme A + 6 Flavin adenine dinucleotide oxidized + 7 H2O + Hexadecenoate (n-C16:1) + 7 Nicotinamide adenine dinucleotide → 8 Acetyl-CoA + AMP + 6 Flavin adenine dinucleotide reduced + 7 H+ + 7 Nicotinamide adenine dinucleotide - reduced + Diphosphate  (cytosol)
   MetaNetX MNXR99247

17. Long-Chain-Fatty-Acid Coenzyme A Ligase (HMR_0188)
   ATP + Coenzyme A + Dodecanoate (n-C12:0) → AMP + Dodecanoyl-CoA (n-C12:0CoA) + Diphosphate  (cytosol)
   Genes: k141_13_33 or k141_15_244 or k141_15_69

18. Fatty acid CoA thioesterase  pentanoate (FACOAE50)
   H2O + Pentanoyl-CoA → Coenzyme A + H+ + Pentanoate  (cytosol)
   Genes: k141_27_258

19. Fatty acid  CoA ligase  pentanoate (FACOAL50i)
   ATP + Coenzyme A + Pentanoate → AMP + Diphosphate + Pentanoyl-CoA  (cytosol)

20. Fatty acid CoA thioesterase  heptanoate (FACOAE70)
   H2O + Heptanoyl-COA → Coenzyme A + H+ + Heptanoate  (cytosol)
   Genes: k141_27_258

21. Acyl-CoA synthetase (7:0) (FACOAL_70_c)
   ATP + Coenzyme A + Heptanoate → AMP + Heptanoyl-COA + Diphosphate  (cytosol)
   Genes: k141_15_183 or k141_4_4

Genes: k141_5_38, k141_27_258, k141_13_33, k141_15_183, k141_15_244, k141_15_69, k141_4_4, k141_27_95, k141_12_11, k141_27_93, k141_27_94